# De Novo Triacylglycerol Biosynthesis TG(16:1(9Z)/18:2(9Z,12Z)/18:1(11Z)) (SMP0021442, PW022317)

Organism: Homo sapiens
Category: Metabolite Pathway / Metabolic

## Summary
A triglyceride (TG, triacylglycerol, TAG, or triacylglyceride) is an ester derived from glycerol and three fatty acids. Triglycerides are the main constituents of body fat in humans and other animals, as well as vegetable fat. They are also present in the blood to enable the bidirectional transference of adipose fat and blood glucose from the liver, and are a major component of human skin oils. (Wikipedia) De novo biosynthesis of triglycerides is also known as the phosphatidic acid pathway, and it is mainly associated with the liver and adipose tissue. All membrane-localized enzymes are coloured dark green in the image. First, dihydroxyacetone phosphate (or glycerone phosphate) from glycolysis is used by the cytosolic enzyme glycerol-3-phosphate dehydrogenase [NAD(+)] to synthesize sn-glycerol 3-phosphate. Second, the mitochondrial outer membrane enzyme glycerol-3-phosphate acyltransferase esterifies an acyl-group to the sn-1 position of sn-glycerol 3-phosphate to form 1-acyl-sn-glycerol 3-phosphate (lysophosphatidic acid or LPA). The next three steps are localized to the endoplasmic reticulum membrane. The enzyme 1-acyl-sn-glycerol-3-phosphate acyltransferase converts LPA into phosphatidic acid (1,2-diacyl-sn-glycerol 3-phosphate) by esterifying an acyl-group to the sn-2 position of the glycerol backbone. Next, magnesium-dependent phosphatidate phosphatase catalyzes the conversion of phosphatidic acid into diacylglycerol. Last, the enzyme diacylglycerol O-acyltransferase synthesizes triacylglycerol from diacylglycerol and a fatty acyl-CoA.

## Proteins
Glycerol-3-phosphate acyltransferase 1, mitochondrial (GPAM, Q9HCL2); Glycerol-3-phosphate dehydrogenase [NAD(+)], cytoplasmic (GPD1, P21695); 1-acyl-sn-glycerol-3-phosphate acyltransferase alpha (AGPAT1, Q99943); Diacylglycerol O-acyltransferase 1 (DGAT1, O75907); Phosphatidate phosphatase LPIN1 (LPIN1, Q14693)

## Metabolites
Coenzyme A; DG(16:1(9Z)/18:2(9Z,12Z)/0:0); Dihydroxyacetone phosphate; Glycerol 3-phosphate; Hydrogen Ion; LPA(16:1(9Z)/0:0); Linoleoyl-CoA; NAD; NADH; PA(16:1(9Z)/18:2(9Z,12Z)); Palmitoleyl-CoA; Phosphate; TG(16:1(9Z)/18:2(9Z,12Z)/18:1(11Z)); Water; cis-Vaccenoyl-CoA

## Reactions
1. NADH + Dihydroxyacetone phosphate + Hydrogen Ion => NAD + Glycerol 3-phosphate; catalyst: Glycerol-3-phosphate dehydrogenase [NAD(+)], cytoplasmic (GPD1)
2. Palmitoleyl-CoA + Glycerol 3-phosphate => Coenzyme A + LPA(16:1(9Z)/0:0); catalyst: Glycerol-3-phosphate acyltransferase 1, mitochondrial (GPAM)
3. Linoleoyl-CoA + LPA(16:1(9Z)/0:0) => Coenzyme A + PA(16:1(9Z)/18:2(9Z,12Z)); catalyst: 1-acyl-sn-glycerol-3-phosphate acyltransferase alpha (AGPAT1)
4. PA(16:1(9Z)/18:2(9Z,12Z)) + Water => DG(16:1(9Z)/18:2(9Z,12Z)/0:0) + Phosphate; catalyst: Phosphatidate phosphatase LPIN1 (LPIN1)
5. DG(16:1(9Z)/18:2(9Z,12Z)/0:0) + cis-Vaccenoyl-CoA => Coenzyme A + TG(16:1(9Z)/18:2(9Z,12Z)/18:1(11Z)); catalyst: Diacylglycerol O-acyltransferase 1 (DGAT1)

## Linked pathways
Glycolysis via Dihydroxyacetone phosphate

## References
PMID 18238778, PMID 21873652, PMID 16214399, PMID 8944226, PMID 24549054, PMID 7772607, PMID 14702039, PMID 17974005